AGORA2 Bacillus mojavensis RO H 1: Naphthalene degradation
Organism: Bacillus mojavensis RO H 1
5 reactions and 4 genes.

1. salicylate,NADH:oxygen oxidoreductase, EC 1.14.13.1
   4-Hydroxymethylsalicylate + 2 H+ + NADH + O2 -> 4-Hydroxymethylcatechol + CO2 + H2O + NAD+  (cytosol)
   Genes: g.206745.CDS.247

2. salicylate,NADH:oxygen oxidoreductase, EC 1.14.13.1
   2 H+ + m-Cresotic acid + NADH + O2 -> 4-Methylcatechol + CO2 + H2O + NAD+  (cytosol)
   Genes: g.206745.CDS.247

3. Spore photoproduct lyase (EC 4.1.99.-)
   2-Methylnaphthalene + Fumarate -> Naphthyl-2-methyl-succinic acid  (cytosol)
   Genes: g.206745.CDS.1615

4. Acetyl-CoA:acetoacetyl-CoA transferase, alpha subunit (EC 2.8.3.8), EC 2.8.3.-
   Naphthyl-2-methyl-succinic acid + Succinyl-CoA <-> Naphthyl-2-methyl-succinyl-CoA + Succinate  (cytosol)
   Genes: g.206745.CDS.2443 and g.206745.CDS.2634

5. salicylate,NADH:oxygen oxidoreductase, EC 1.14.13.1
   3-Methylsalicylate + 2 H+ + NADH + O2 -> 3-Methylcatechol + CO2 + H2O + NAD+  (cytosol)
   Genes: g.206745.CDS.247

Genes: g.206745.CDS.247, g.206745.CDS.1615, g.206745.CDS.2443, g.206745.CDS.2634